TRANSPORT, EXTRACELLULAR in an organism or community that the file does not name (part 4 of 6)
Subsystem of Reduced_model_CF_ZeLa_P8_Bio147 (LewisLabUCSD/iCHO3K), a genome-scale metabolic model of an organism or community that the file does not name. It holds 876 reactions and 207 genes.

- l-cysteine [cytosol] + sodium [extracellular space] + l-glutamine [extracellular space] => l-glutamine [cytosol] + l-cysteine [extracellular space] + sodium [cytosol]. L-cysteine/L-glutamine Na-dependent exchange (Gln-L in), encoded by Slc1a5.
- l-serine [cytosol] + l-cysteine [extracellular space] + sodium [extracellular space] => l-cysteine [cytosol] + sodium [cytosol] + l-serine [extracellular space]. L-serine/L-cysteine Na-dependent exchange (Cys-L in), encoded by Slc1a5.
- l-cysteine [cytosol] + sodium [extracellular space] + l-serine [extracellular space] => l-serine [cytosol] + l-cysteine [extracellular space] + sodium [cytosol]. L-serine/L-cysteine Na-dependent exchange (Ser-L in), encoded by Slc1a5.
- l-threonine [cytosol] + l-cysteine [extracellular space] + sodium [extracellular space] => l-cysteine [cytosol] + sodium [cytosol] + l-threonine [extracellular space]. L-cysteine/L-threonine Na-dependent exchange (Cys-L in), encoded by Slc1a5.
- l-cysteine [cytosol] + sodium [extracellular space] + l-threonine [extracellular space] => l-threonine [cytosol] + l-cysteine [extracellular space] + sodium [cytosol]. L-cysteine/L-threonine Na-dependent exchange (Thr-L in), encoded by Slc1a5.
- l-cysteine [cytosol] + l-serine [extracellular space] <=> l-serine [cytosol] + l-cysteine [extracellular space]. Amino Acid-Polyamine-Organocation (APC) TCDB:2.A.3.8.1, encoded by Slc7a5.
- l-cysteine [cytosol] + l-tryptophan [extracellular space] <=> l-tryptophan [cytosol] + l-cysteine [extracellular space]. Amino Acid-Polyamine-Organocation (APC) TCDB:2.A.3.8.1, encoded by Slc7a5.
- l-cysteine [cytosol] + l-tyrosine [extracellular space] <=> l-tyrosine [cytosol] + l-cysteine [extracellular space]. Amino Acid-Polyamine-Organocation (APC) TCDB:2.A.3.8.1, encoded by Slc7a5.
- l-leucine [cytosol] + l-cysteine [extracellular space] <=> l-cysteine [cytosol] + l-leucine [extracellular space]. Amino Acid-Polyamine-Organocation (APC) TCDB:2.A.3.8.1, encoded by Slc7a5 and Slc3a2.
- l-proline [cytosol] + l-cysteine [extracellular space] <=> l-cysteine [cytosol] + l-proline [extracellular space]. Amino Acid-Polyamine-Organocation (APC) TCDB:2.A.3.8.1, encoded by Slc7a5 and Slc3a2.
- l-valine [cytosol] + l-cysteine [extracellular space] <=> l-cysteine [cytosol] + l-valine [extracellular space]. Amino Acid-Polyamine-Organocation (APC) TCDB:2.A.3.8.1, encoded by Slc7a5 and Slc3a2.
- l-threonine [cytosol] + l-cysteine [extracellular space] <=> l-cysteine [cytosol] + l-threonine [extracellular space]. Amino Acid-Polyamine-Organocation (APC) TCDB:2.A.3.8.1, encoded by Slc7a5 and Slc3a2.
- l-homoserine [cytosol] + l-cysteine [extracellular space] <=> l-cysteine [cytosol] + l-homoserine [extracellular space]. Amino Acid-Polyamine-Organocation (APC) TCDB:2.A.3.8.1, encoded by Slc7a5 and Slc3a2.
- l-isoleucine [cytosol] + l-cysteine [extracellular space] <=> l-cysteine [cytosol] + l-isoleucine [extracellular space]. Amino Acid-Polyamine-Organocation (APC) TCDB:2.A.3.8.1, encoded by Slc7a5 and Slc3a2.
- l-cysteine [cytosol] + glycine [extracellular space] + sodium [extracellular space] => glycine [cytosol] + l-cysteine [extracellular space] + sodium [cytosol]. Y+LAT2 Utilized transport, encoded by Slc7a6 and Slc3a2.
- glycine [cytosol] + l-cysteine [extracellular space] + sodium [extracellular space] => l-cysteine [cytosol] + glycine [extracellular space] + sodium [cytosol]. Y+LAT2 Utilized transport, encoded by Slc7a6 and Slc3a2.
- l-cysteine [cytosol] + sodium [extracellular space] + l-methionine [extracellular space] => l-methionine [cytosol] + l-cysteine [extracellular space] + sodium [cytosol]. Y+LAT2 Utilized transport, encoded by Slc7a6 and Slc3a2.
- l-methionine [cytosol] + l-cysteine [extracellular space] + sodium [extracellular space] => l-cysteine [cytosol] + sodium [cytosol] + l-methionine [extracellular space]. Y+LAT2 Utilized transport, encoded by Slc7a6 and Slc3a2.
- l-cysteine [cytosol] + sodium [extracellular space] + l-tryptophan [extracellular space] => l-tryptophan [cytosol] + l-cysteine [extracellular space] + sodium [cytosol]. Y+LAT2 Utilized transport, encoded by Slc7a6 and Slc3a2.
- l-tryptophan [cytosol] + l-cysteine [extracellular space] + sodium [extracellular space] => l-cysteine [cytosol] + sodium [cytosol] + l-tryptophan [extracellular space]. Y+LAT2 Utilized transport, encoded by Slc7a6 and Slc3a2.
- l-cysteine [cytosol] + sodium [extracellular space] + l-phenylalanine [extracellular space] => l-phenylalanine [cytosol] + l-cysteine [extracellular space] + sodium [cytosol]. Y+LAT2 Utilized transport, encoded by Slc7a6 and Slc3a2.
- l-phenylalanine [cytosol] + l-cysteine [extracellular space] + sodium [extracellular space] => l-cysteine [cytosol] + sodium [cytosol] + l-phenylalanine [extracellular space]. Y+LAT2 Utilized transport, encoded by Slc7a6 and Slc3a2.
- l-cysteine [cytosol] + sodium [extracellular space] + l-tyrosine [extracellular space] => l-tyrosine [cytosol] + l-cysteine [extracellular space] + sodium [cytosol]. Y+LAT2 Utilized transport, encoded by Slc7a6 and Slc3a2.
- l-tyrosine [cytosol] + l-cysteine [extracellular space] + sodium [extracellular space] => l-cysteine [cytosol] + sodium [cytosol] + l-tyrosine [extracellular space]. Y+LAT2 Utilized transport, encoded by Slc7a6 and Slc3a2.
- l-cysteine [cytosol] + l-leucine [extracellular space] + sodium [extracellular space] => l-leucine [cytosol] + l-cysteine [extracellular space] + sodium [cytosol]. Y+LAT2 Utilized transport, encoded by Slc7a6 and Slc3a2.
- l-leucine [cytosol] + l-cysteine [extracellular space] + sodium [extracellular space] => l-cysteine [cytosol] + l-leucine [extracellular space] + sodium [cytosol]. Y+LAT2 Utilized transport, encoded by Slc7a6 and Slc3a2.
- l-cysteine [cytosol] + sodium [extracellular space] + l-proline [extracellular space] => l-proline [cytosol] + l-cysteine [extracellular space] + sodium [cytosol]. Y+LAT2 Utilized transport, encoded by Slc7a6 and Slc3a2.
- l-proline [cytosol] + l-cysteine [extracellular space] + sodium [extracellular space] => l-cysteine [cytosol] + sodium [cytosol] + l-proline [extracellular space]. Y+LAT2 Utilized transport, encoded by Slc7a6 and Slc3a2.
- l-cysteine [cytosol] + sodium [extracellular space] + l-valine [extracellular space] => l-valine [cytosol] + l-cysteine [extracellular space] + sodium [cytosol]. Y+LAT2 Utilized transport, encoded by Slc7a6 and Slc3a2.
- l-valine [cytosol] + l-cysteine [extracellular space] + sodium [extracellular space] => l-cysteine [cytosol] + sodium [cytosol] + l-valine [extracellular space]. Y+LAT2 Utilized transport, encoded by Slc7a6 and Slc3a2.
- l-cysteine [cytosol] + sodium [extracellular space] + l-homoserine [extracellular space] => l-homoserine [cytosol] + l-cysteine [extracellular space] + sodium [cytosol]. Y+LAT2 Utilized transport, encoded by Slc7a6 and Slc3a2.
- l-homoserine [cytosol] + l-cysteine [extracellular space] + sodium [extracellular space] => l-cysteine [cytosol] + sodium [cytosol] + l-homoserine [extracellular space]. Y+LAT2 Utilized transport, encoded by Slc7a6 and Slc3a2.
- l-cysteine [cytosol] + sodium [extracellular space] + l-isoleucine [extracellular space] => l-isoleucine [cytosol] + l-cysteine [extracellular space] + sodium [cytosol]. Y+LAT2 Utilized transport, encoded by Slc7a6 and Slc3a2.
- l-isoleucine [cytosol] + l-cysteine [extracellular space] + sodium [extracellular space] => l-cysteine [cytosol] + sodium [cytosol] + l-isoleucine [extracellular space]. Y+LAT2 Utilized transport, encoded by Slc7a6 and Slc3a2.
- l-cysteine [cytosol] + l-lysinium(1+) [extracellular space] => l-lysinium(1+) [cytosol] + l-cysteine [extracellular space]. Amino Acid-Polyamine-Organocation (APC) TCDB:2.A.3.8.15, encoded by (Slc7a6 or Slc7a9) and Slc3a2.
- l-lysinium(1+) [cytosol] + l-cysteine [extracellular space] + sodium [extracellular space] => l-cysteine [cytosol] + sodium [cytosol] + l-lysinium(1+) [extracellular space]. Y+LAT2 Utilized transport, encoded by Slc7a6 and Slc3a2.
- ornithine [extracellular space] + l-cysteine [cytosol] => ornithine [cytosol] + l-cysteine [extracellular space]. Amino Acid-Polyamine-Organocation (APC) TCDB:2.A.3.8.15, encoded by (Slc7a6 or Slc7a9) and Slc3a2.
- ornithine [cytosol] + l-cysteine [extracellular space] + sodium [extracellular space] => ornithine [extracellular space] + l-cysteine [cytosol] + sodium [cytosol]. Y+LAT2 Utilized transport, encoded by Slc7a6 and Slc3a2.
- l-cysteine [cytosol] + l-histidine [extracellular space] => l-histidine [cytosol] + l-cysteine [extracellular space]. Amino Acid-Polyamine-Organocation (APC) TCDB:2.A.3.8.15, encoded by (Slc7a6 or Slc7a9) and Slc3a2.
- l-histidine [cytosol] + l-cysteine [extracellular space] + sodium [extracellular space] => l-cysteine [cytosol] + sodium [cytosol] + l-histidine [extracellular space]. Y+LAT2 Utilized transport, encoded by Slc7a6 and Slc3a2.
- ornithine [extracellular space] + l-histidine [cytosol] <=> ornithine [cytosol] + l-histidine [extracellular space]. Y+LAT2 Utilized transport, encoded by Slc7a6 and Slc3a2.
- glycine [cytosol] + l-histidine [extracellular space] => l-histidine [cytosol] + glycine [extracellular space]. Amino Acid-Polyamine-Organocation (APC) TCDB:2.A.3.8.15, encoded by (Slc7a6 or Slc7a9) and Slc3a2.
- glycine [extracellular space] + sodium [extracellular space] => glycine [cytosol] + sodium [cytosol]. glycine transport via sodium symport, encoded by Slc38a1 or Slc38a2 or Slc38a4.
- glycine [cytosol] + sodium [extracellular space] + l-serine [extracellular space] => l-serine [cytosol] + glycine [extracellular space] + sodium [cytosol]. Y+LAT2 Utilized transport, encoded by Slc7a6 and Slc3a2.
- l-glutamine [cytosol] + glycine [extracellular space] + sodium [extracellular space] => glycine [cytosol] + sodium [cytosol] + l-glutamine [extracellular space]. Y+LAT2 Utilized transport, encoded by Slc7a6 and Slc3a2.
- l-serine [cytosol] + sodium [extracellular space] + l-glutamine [extracellular space] => l-glutamine [cytosol] + sodium [cytosol] + l-serine [extracellular space]. L-serine/L-glutamine Na-dependent exchange (Gln-L in), encoded by Slc1a5.
- sodium [extracellular space] + l-glutamine [extracellular space] <=> l-glutamine [cytosol] + sodium [cytosol]. L-glutamine reversible transport via sodium symport, encoded by Slc6a15 or (Slc6a19 and Cltrn) or (Slc6a19 and Ace2).
- l-glutamine [cytosol] + sodium [extracellular space] + l-serine [extracellular space] => l-serine [cytosol] + sodium [cytosol] + l-glutamine [extracellular space]. L-serine/L-glutamine Na-dependent exchange (Ser-L in), encoded by Slc1a5.
- sodium [extracellular space] + l-glutamine [extracellular space] => l-glutamine [cytosol] + sodium [cytosol]. L-glutamine transport via sodium symport, encoded by Slc38a1 or Slc38a2 or Slc38a4.
- l-glutamine [cytosol] + sodium [extracellular space] + l-threonine [extracellular space] => l-threonine [cytosol] + sodium [cytosol] + l-glutamine [extracellular space]. L-threonine/L-glutamine Na-dependent exchange (Thr-L in), encoded by Slc1a5.
- l-threonine [cytosol] + sodium [extracellular space] + l-glutamine [extracellular space] => l-glutamine [cytosol] + sodium [cytosol] + l-threonine [extracellular space]. L-threonine/L-glutamine Na-dependent exchange (Gln-L in), encoded by Slc1a5.
- l-methionine [cytosol] + l-glutamine [extracellular space] <=> l-glutamine [cytosol] + l-methionine [extracellular space]. Amino Acid-Polyamine-Organocation (APC) TCDB:2.A.3.8.1, encoded by Slc7a5.
- l-tryptophan [cytosol] + l-glutamine [extracellular space] <=> l-glutamine [cytosol] + l-tryptophan [extracellular space]. Amino Acid-Polyamine-Organocation (APC) TCDB:2.A.3.8.1, encoded by Slc7a5.
- l-tyrosine [cytosol] + l-glutamine [extracellular space] <=> l-glutamine [cytosol] + l-tyrosine [extracellular space]. Amino Acid-Polyamine-Organocation (APC) TCDB:2.A.3.8.1, encoded by Slc7a5.
- l-leucine [cytosol] + l-glutamine [extracellular space] <=> l-glutamine [cytosol] + l-leucine [extracellular space]. Amino Acid-Polyamine-Organocation (APC) TCDB:2.A.3.8.1, encoded by Slc7a5.
- l-proline [cytosol] + l-glutamine [extracellular space] <=> l-glutamine [cytosol] + l-proline [extracellular space]. Amino Acid-Polyamine-Organocation (APC) TCDB:2.A.3.8.1, encoded by Slc7a5.
- l-valine [cytosol] + l-glutamine [extracellular space] <=> l-glutamine [cytosol] + l-valine [extracellular space]. Amino Acid-Polyamine-Organocation (APC) TCDB:2.A.3.8.1, encoded by Slc7a5.
- l-homoserine [cytosol] + l-glutamine [extracellular space] <=> l-glutamine [cytosol] + l-homoserine [extracellular space]. Amino Acid-Polyamine-Organocation (APC) TCDB:2.A.3.8.1, encoded by Slc7a5.
- l-isoleucine [cytosol] + l-glutamine [extracellular space] <=> l-glutamine [cytosol] + l-isoleucine [extracellular space]. Amino Acid-Polyamine-Organocation (APC) TCDB:2.A.3.8.1, encoded by Slc7a5.
- l-glutamine [cytosol] + sodium [extracellular space] + l-methionine [extracellular space] => l-methionine [cytosol] + sodium [cytosol] + l-glutamine [extracellular space]. Y+LAT2 Utilized transport, encoded by Slc7a6 and Slc3a2.
- l-methionine [cytosol] + sodium [extracellular space] + l-glutamine [extracellular space] => l-glutamine [cytosol] + sodium [cytosol] + l-methionine [extracellular space]. Y+LAT2 Utilized transport, encoded by Slc7a6 and Slc3a2.
- l-glutamine [cytosol] + sodium [extracellular space] + l-tryptophan [extracellular space] => l-tryptophan [cytosol] + sodium [cytosol] + l-glutamine [extracellular space]. Y+LAT2 Utilized transport, encoded by Slc7a6 and Slc3a2.
- l-tryptophan [cytosol] + sodium [extracellular space] + l-glutamine [extracellular space] => l-glutamine [cytosol] + sodium [cytosol] + l-tryptophan [extracellular space]. Y+LAT2 Utilized transport, encoded by Slc7a6 and Slc3a2.
- l-glutamine [cytosol] + sodium [extracellular space] + l-phenylalanine [extracellular space] => l-phenylalanine [cytosol] + sodium [cytosol] + l-glutamine [extracellular space]. Y+LAT2 Utilized transport, encoded by Slc7a6 and Slc3a2.
- l-phenylalanine [cytosol] + sodium [extracellular space] + l-glutamine [extracellular space] => l-glutamine [cytosol] + sodium [cytosol] + l-phenylalanine [extracellular space]. Y+LAT2 Utilized transport, encoded by Slc7a6 and Slc3a2.
- l-glutamine [cytosol] + sodium [extracellular space] + l-tyrosine [extracellular space] => l-tyrosine [cytosol] + sodium [cytosol] + l-glutamine [extracellular space]. Y+LAT2 Utilized transport, encoded by Slc7a6 and Slc3a2.
- l-tyrosine [cytosol] + sodium [extracellular space] + l-glutamine [extracellular space] => l-glutamine [cytosol] + sodium [cytosol] + l-tyrosine [extracellular space]. Y+LAT2 Utilized transport, encoded by Slc7a6 and Slc3a2.
- l-glutamine [cytosol] + l-leucine [extracellular space] + sodium [extracellular space] => l-leucine [cytosol] + sodium [cytosol] + l-glutamine [extracellular space]. Y+LAT2 Utilized transport, encoded by Slc7a6 and Slc3a2.
- l-leucine [cytosol] + sodium [extracellular space] + l-glutamine [extracellular space] => l-glutamine [cytosol] + l-leucine [extracellular space] + sodium [cytosol]. Y+LAT2 Utilized transport, encoded by Slc7a6 and Slc3a2.
- l-glutamine [cytosol] + sodium [extracellular space] + l-proline [extracellular space] => l-proline [cytosol] + sodium [cytosol] + l-glutamine [extracellular space]. Y+LAT2 Utilized transport, encoded by Slc7a6 and Slc3a2.
- l-proline [cytosol] + sodium [extracellular space] + l-glutamine [extracellular space] => l-glutamine [cytosol] + sodium [cytosol] + l-proline [extracellular space]. Y+LAT2 Utilized transport, encoded by Slc7a6 and Slc3a2.
- l-glutamine [cytosol] + sodium [extracellular space] + l-valine [extracellular space] => l-valine [cytosol] + sodium [cytosol] + l-glutamine [extracellular space]. Y+LAT2 Utilized transport, encoded by Slc7a6 and Slc3a2.
- l-valine [cytosol] + sodium [extracellular space] + l-glutamine [extracellular space] => l-glutamine [cytosol] + sodium [cytosol] + l-valine [extracellular space]. Y+LAT2 Utilized transport, encoded by Slc7a6 and Slc3a2.
- l-glutamine [cytosol] + sodium [extracellular space] + l-homoserine [extracellular space] => l-homoserine [cytosol] + sodium [cytosol] + l-glutamine [extracellular space]. Y+LAT2 Utilized transport, encoded by Slc7a6 and Slc3a2.
- l-homoserine [cytosol] + sodium [extracellular space] + l-glutamine [extracellular space] => l-glutamine [cytosol] + sodium [cytosol] + l-homoserine [extracellular space]. Y+LAT2 Utilized transport, encoded by Slc7a6 and Slc3a2.
- l-glutamine [cytosol] + sodium [extracellular space] + l-isoleucine [extracellular space] => l-isoleucine [cytosol] + sodium [cytosol] + l-glutamine [extracellular space]. Y+LAT2 Utilized transport, encoded by Slc7a6 and Slc3a2.
- l-isoleucine [cytosol] + sodium [extracellular space] + l-glutamine [extracellular space] => l-glutamine [cytosol] + sodium [cytosol] + l-isoleucine [extracellular space]. Y+LAT2 Utilized transport, encoded by Slc7a6 and Slc3a2.
- l-glutamine [cytosol] + l-lysinium(1+) [extracellular space] => l-lysinium(1+) [cytosol] + l-glutamine [extracellular space]. Amino Acid-Polyamine-Organocation (APC) TCDB:2.A.3.8.15, encoded by (Slc7a6 or Slc7a9) and Slc3a2.
- l-lysinium(1+) [cytosol] + sodium [extracellular space] + l-glutamine [extracellular space] => l-glutamine [cytosol] + sodium [cytosol] + l-lysinium(1+) [extracellular space]. Y+LAT2 Utilized transport, encoded by Slc7a6 and Slc3a2.
- l-glutamine [cytosol] + ornithine [extracellular space] => ornithine [cytosol] + l-glutamine [extracellular space]. Amino Acid-Polyamine-Organocation (APC) TCDB:2.A.3.8.15, encoded by (Slc7a6 or Slc7a9) and Slc3a2.
- ornithine [cytosol] + sodium [extracellular space] + l-glutamine [extracellular space] => l-glutamine [cytosol] + ornithine [extracellular space] + sodium [cytosol]. Y+LAT2 Utilized transport, encoded by Slc7a6 and Slc3a2.
- l-glutamine [cytosol] + l-histidine [extracellular space] => l-histidine [cytosol] + l-glutamine [extracellular space]. Amino Acid-Polyamine-Organocation (APC) TCDB:2.A.3.8.15, encoded by (Slc7a6 or Slc7a9) and Slc3a2.
- l-histidine [cytosol] + sodium [extracellular space] + l-glutamine [extracellular space] => l-glutamine [cytosol] + sodium [cytosol] + l-histidine [extracellular space]. Y+LAT2 Utilized transport, encoded by Slc7a6 and Slc3a2.
- l-serine [cytosol] + l-histidine [extracellular space] => l-histidine [cytosol] + l-serine [extracellular space]. Amino Acid-Polyamine-Organocation (APC) TCDB:2.A.3.8.15, encoded by (Slc7a6 or Slc7a9) and Slc3a2.
- l-histidine [cytosol] + glycine [extracellular space] + sodium [extracellular space] => glycine [cytosol] + sodium [cytosol] + l-histidine [extracellular space]. Y+LAT2 Utilized transport, encoded by Slc7a6 and Slc3a2.
- glycine [cytosol] + sodium [extracellular space] + l-methionine [extracellular space] => l-methionine [cytosol] + glycine [extracellular space] + sodium [cytosol]. Y+LAT2 Utilized transport, encoded by Slc7a6 and Slc3a2.
- l-serine [cytosol] + glycine [extracellular space] + sodium [extracellular space] => glycine [cytosol] + sodium [cytosol] + l-serine [extracellular space]. Y+LAT2 Utilized transport, encoded by Slc7a6 and Slc3a2.
- glycine [cytosol] + sodium [extracellular space] + l-tryptophan [extracellular space] => l-tryptophan [cytosol] + glycine [extracellular space] + sodium [cytosol]. Y+LAT2 Utilized transport, encoded by Slc7a6 and Slc3a2.
- l-methionine [cytosol] + glycine [extracellular space] + sodium [extracellular space] => glycine [cytosol] + sodium [cytosol] + l-methionine [extracellular space]. Y+LAT2 Utilized transport, encoded by Slc7a6 and Slc3a2.
- glycine [cytosol] + sodium [extracellular space] + l-phenylalanine [extracellular space] => l-phenylalanine [cytosol] + glycine [extracellular space] + sodium [cytosol]. Y+LAT2 Utilized transport, encoded by Slc7a6 and Slc3a2.
- l-tryptophan [cytosol] + glycine [extracellular space] + sodium [extracellular space] => glycine [cytosol] + sodium [cytosol] + l-tryptophan [extracellular space]. Y+LAT2 Utilized transport, encoded by Slc7a6 and Slc3a2.
- glycine [cytosol] + sodium [extracellular space] + l-tyrosine [extracellular space] => l-tyrosine [cytosol] + glycine [extracellular space] + sodium [cytosol]. Y+LAT2 Utilized transport, encoded by Slc7a6 and Slc3a2.
- l-phenylalanine [cytosol] + glycine [extracellular space] + sodium [extracellular space] => glycine [cytosol] + sodium [cytosol] + l-phenylalanine [extracellular space]. Y+LAT2 Utilized transport, encoded by Slc7a6 and Slc3a2.
- glycine [cytosol] + l-leucine [extracellular space] + sodium [extracellular space] => l-leucine [cytosol] + glycine [extracellular space] + sodium [cytosol]. Y+LAT2 Utilized transport, encoded by Slc7a6 and Slc3a2.
- l-tyrosine [cytosol] + glycine [extracellular space] + sodium [extracellular space] => glycine [cytosol] + sodium [cytosol] + l-tyrosine [extracellular space]. Y+LAT2 Utilized transport, encoded by Slc7a6 and Slc3a2.
- glycine [cytosol] + sodium [extracellular space] + l-proline [extracellular space] => l-proline [cytosol] + glycine [extracellular space] + sodium [cytosol]. Y+LAT2 Utilized transport, encoded by Slc7a6 and Slc3a2.
- l-leucine [cytosol] + glycine [extracellular space] + sodium [extracellular space] => glycine [cytosol] + l-leucine [extracellular space] + sodium [cytosol]. Y+LAT2 Utilized transport, encoded by Slc7a6 and Slc3a2.
- glycine [cytosol] + sodium [extracellular space] + l-valine [extracellular space] => l-valine [cytosol] + glycine [extracellular space] + sodium [cytosol]. Y+LAT2 Utilized transport, encoded by Slc7a6 and Slc3a2.
- l-proline [cytosol] + glycine [extracellular space] + sodium [extracellular space] => glycine [cytosol] + sodium [cytosol] + l-proline [extracellular space]. Y+LAT2 Utilized transport, encoded by Slc7a6 and Slc3a2.
- glycine [cytosol] + sodium [extracellular space] + l-threonine [extracellular space] => l-threonine [cytosol] + glycine [extracellular space] + sodium [cytosol]. Y+LAT2 Utilized transport, encoded by Slc7a6 and Slc3a2.
- l-valine [cytosol] + glycine [extracellular space] + sodium [extracellular space] => glycine [cytosol] + sodium [cytosol] + l-valine [extracellular space]. Y+LAT2 Utilized transport, encoded by Slc7a6 and Slc3a2.
- glycine [cytosol] + sodium [extracellular space] + l-homoserine [extracellular space] => l-homoserine [cytosol] + glycine [extracellular space] + sodium [cytosol]. Y+LAT2 Utilized transport, encoded by Slc7a6 and Slc3a2.
- l-threonine [cytosol] + glycine [extracellular space] + sodium [extracellular space] => glycine [cytosol] + sodium [cytosol] + l-threonine [extracellular space]. Y+LAT2 Utilized transport, encoded by Slc7a6 and Slc3a2.
- glycine [cytosol] + sodium [extracellular space] + l-isoleucine [extracellular space] => l-isoleucine [cytosol] + glycine [extracellular space] + sodium [cytosol]. Y+LAT2 Utilized transport, encoded by Slc7a6 and Slc3a2.
- l-homoserine [cytosol] + glycine [extracellular space] + sodium [extracellular space] => glycine [cytosol] + sodium [cytosol] + l-homoserine [extracellular space]. Y+LAT2 Utilized transport, encoded by Slc7a6 and Slc3a2.
- glycine [cytosol] + l-lysinium(1+) [extracellular space] => l-lysinium(1+) [cytosol] + glycine [extracellular space]. Amino Acid-Polyamine-Organocation (APC) TCDB:2.A.3.8.15, encoded by Slc7a6 and Slc3a2.
- l-isoleucine [cytosol] + glycine [extracellular space] + sodium [extracellular space] => glycine [cytosol] + sodium [cytosol] + l-isoleucine [extracellular space]. Y+LAT2 Utilized transport, encoded by Slc7a6 and Slc3a2.
- ornithine [extracellular space] + glycine [cytosol] => ornithine [cytosol] + glycine [extracellular space]. Amino Acid-Polyamine-Organocation (APC) TCDB:2.A.3.8.15, encoded by (Slc7a6 or Slc7a9) and Slc3a2.
- l-lysinium(1+) [cytosol] + glycine [extracellular space] + sodium [extracellular space] => glycine [cytosol] + sodium [cytosol] + l-lysinium(1+) [extracellular space]. Y+LAT2 Utilized transport, encoded by Slc7a6 and Slc3a2.
- ornithine [cytosol] + l-lysinium(1+) [extracellular space] <=> ornithine [extracellular space] + l-lysinium(1+) [cytosol]. Y+LAT2 Utilized transport, encoded by Slc7a6 and Slc3a2.
- l-lysinium(1+) [cytosol] + sodium [extracellular space] + l-methionine [extracellular space] => l-methionine [cytosol] + sodium [cytosol] + l-lysinium(1+) [extracellular space]. Y+LAT2 Utilized transport, encoded by Slc7a6 and Slc3a2.
- l-lysinium(1+) [cytosol] + l-leucine [extracellular space] + sodium [extracellular space] <=> l-leucine [cytosol] + sodium [cytosol] + l-lysinium(1+) [extracellular space]. Y+LAT1 Utilized transport, encoded by Slc7a7 and Slc3a2.
- l-leucine [cytosol] + l-isoleucine [extracellular space] <=> l-isoleucine [cytosol] + l-leucine [extracellular space]. transport of L-Isoleucine by LAT1 in association with 4F2hc, across the apical surface of the memebranes and Amino Acid-Polyamine-Organocation (APC) TCDB:2.A.3.8.1, encoded by Slc7a5 and Slc3a2.
- sodium [extracellular space] + l-isoleucine [extracellular space] <=> l-isoleucine [cytosol] + sodium [cytosol]. L-isoleucine transport in via sodium symport, encoded by Slc6a15 or (Slc6a19 and Cltrn) or (Slc6a19 and Ace2).
- l-isoleucine [cytosol] + l-serine [extracellular space] <=> l-serine [cytosol] + l-isoleucine [extracellular space]. Amino Acid-Polyamine-Organocation (APC) TCDB:2.A.3.8.1, encoded by Slc7a5.
- l-isoleucine [cytosol] + l-methionine [extracellular space] <=> l-methionine [cytosol] + l-isoleucine [extracellular space]. Amino Acid-Polyamine-Organocation (APC) TCDB:2.A.3.8.1, encoded by Slc7a5.
- l-isoleucine [cytosol] + l-tryptophan [extracellular space] <=> l-tryptophan [cytosol] + l-isoleucine [extracellular space]. Amino Acid-Polyamine-Organocation (APC) TCDB:2.A.3.8.1, encoded by Slc7a5.
- l-isoleucine [cytosol] + l-tyrosine [extracellular space] <=> l-tyrosine [cytosol] + l-isoleucine [extracellular space]. Amino Acid-Polyamine-Organocation (APC) TCDB:2.A.3.8.1, encoded by Slc7a5.
- l-isoleucine [cytosol] + l-proline [extracellular space] <=> l-proline [cytosol] + l-isoleucine [extracellular space]. Amino Acid-Polyamine-Organocation (APC) TCDB:2.A.3.8.1, encoded by Slc7a5 and Slc3a2.
- l-isoleucine [cytosol] + l-valine [extracellular space] <=> l-valine [cytosol] + l-isoleucine [extracellular space]. Amino Acid-Polyamine-Organocation (APC) TCDB:2.A.3.8.1, encoded by Slc7a5 and Slc3a2.
- l-isoleucine [cytosol] + l-threonine [extracellular space] <=> l-threonine [cytosol] + l-isoleucine [extracellular space]. Amino Acid-Polyamine-Organocation (APC) TCDB:2.A.3.8.1, encoded by Slc7a5 and Slc3a2.
- l-isoleucine [cytosol] + l-homoserine [extracellular space] <=> l-homoserine [cytosol] + l-isoleucine [extracellular space]. Amino Acid-Polyamine-Organocation (APC) TCDB:2.A.3.8.1, encoded by Slc7a5 and Slc3a2.
- l-homoserine [cytosol] + l-serine [extracellular space] <=> l-serine [cytosol] + l-homoserine [extracellular space]. Amino Acid-Polyamine-Organocation (APC) TCDB:2.A.3.8.1, encoded by Slc7a5.
- l-homoserine [cytosol] + l-methionine [extracellular space] <=> l-methionine [cytosol] + l-homoserine [extracellular space]. Amino Acid-Polyamine-Organocation (APC) TCDB:2.A.3.8.1, encoded by Slc7a5.
- l-homoserine [cytosol] + l-tryptophan [extracellular space] <=> l-tryptophan [cytosol] + l-homoserine [extracellular space]. Amino Acid-Polyamine-Organocation (APC) TCDB:2.A.3.8.1, encoded by Slc7a5.
- l-homoserine [cytosol] + l-phenylalanine [extracellular space] <=> l-phenylalanine [cytosol] + l-homoserine [extracellular space]. Amino Acid-Polyamine-Organocation (APC) TCDB:2.A.3.8.1, encoded by Slc7a5.
- l-homoserine [cytosol] + l-tyrosine [extracellular space] <=> l-tyrosine [cytosol] + l-homoserine [extracellular space]. Amino Acid-Polyamine-Organocation (APC) TCDB:2.A.3.8.1, encoded by Slc7a5.
- l-homoserine [cytosol] + l-leucine [extracellular space] <=> l-leucine [cytosol] + l-homoserine [extracellular space]. Amino Acid-Polyamine-Organocation (APC) TCDB:2.A.3.8.1, encoded by Slc7a5 and Slc3a2.
- l-homoserine [cytosol] + l-proline [extracellular space] <=> l-proline [cytosol] + l-homoserine [extracellular space]. Amino Acid-Polyamine-Organocation (APC) TCDB:2.A.3.8.1, encoded by Slc7a5 and Slc3a2.
- l-homoserine [cytosol] + l-valine [extracellular space] <=> l-valine [cytosol] + l-homoserine [extracellular space]. Amino Acid-Polyamine-Organocation (APC) TCDB:2.A.3.8.1, encoded by Slc7a5 and Slc3a2.
- l-homoserine [cytosol] + l-threonine [extracellular space] <=> l-threonine [cytosol] + l-homoserine [extracellular space]. Amino Acid-Polyamine-Organocation (APC) TCDB:2.A.3.8.1, encoded by Slc7a5 and Slc3a2.
- l-serine [cytosol] + sodium [extracellular space] + l-homoserine [extracellular space] => l-homoserine [cytosol] + sodium [cytosol] + l-serine [extracellular space]. Y+LAT2 Utilized transport, encoded by Slc7a6 and Slc3a2.
- l-homoserine [cytosol] + sodium [extracellular space] + l-serine [extracellular space] => l-serine [cytosol] + sodium [cytosol] + l-homoserine [extracellular space]. Y+LAT2 Utilized transport, encoded by Slc7a6 and Slc3a2.
- l-methionine [cytosol] + sodium [extracellular space] + l-homoserine [extracellular space] => l-homoserine [cytosol] + sodium [cytosol] + l-methionine [extracellular space]. Y+LAT2 Utilized transport, encoded by Slc7a6 and Slc3a2.
- l-homoserine [cytosol] + sodium [extracellular space] + l-methionine [extracellular space] => l-methionine [cytosol] + sodium [cytosol] + l-homoserine [extracellular space]. Y+LAT2 Utilized transport, encoded by Slc7a6 and Slc3a2.
- l-tryptophan [cytosol] + sodium [extracellular space] + l-homoserine [extracellular space] => l-homoserine [cytosol] + sodium [cytosol] + l-tryptophan [extracellular space]. Y+LAT2 Utilized transport, encoded by Slc7a6 and Slc3a2.
- l-homoserine [cytosol] + sodium [extracellular space] + l-tryptophan [extracellular space] => l-tryptophan [cytosol] + sodium [cytosol] + l-homoserine [extracellular space]. Y+LAT2 Utilized transport, encoded by Slc7a6 and Slc3a2.
- l-phenylalanine [cytosol] + sodium [extracellular space] + l-homoserine [extracellular space] => l-homoserine [cytosol] + sodium [cytosol] + l-phenylalanine [extracellular space]. Y+LAT2 Utilized transport, encoded by Slc7a6 and Slc3a2.
- l-homoserine [cytosol] + sodium [extracellular space] + l-phenylalanine [extracellular space] => l-phenylalanine [cytosol] + sodium [cytosol] + l-homoserine [extracellular space]. Y+LAT2 Utilized transport, encoded by Slc7a6 and Slc3a2.
- l-tyrosine [cytosol] + sodium [extracellular space] + l-homoserine [extracellular space] => l-homoserine [cytosol] + sodium [cytosol] + l-tyrosine [extracellular space]. Y+LAT2 Utilized transport, encoded by Slc7a6 and Slc3a2.
- l-homoserine [cytosol] + sodium [extracellular space] + l-tyrosine [extracellular space] => l-tyrosine [cytosol] + sodium [cytosol] + l-homoserine [extracellular space]. Y+LAT2 Utilized transport, encoded by Slc7a6 and Slc3a2.
- l-leucine [cytosol] + sodium [extracellular space] + l-homoserine [extracellular space] => l-homoserine [cytosol] + l-leucine [extracellular space] + sodium [cytosol]. Y+LAT2 Utilized transport, encoded by Slc7a6 and Slc3a2.
- l-homoserine [cytosol] + l-leucine [extracellular space] + sodium [extracellular space] => l-leucine [cytosol] + sodium [cytosol] + l-homoserine [extracellular space]. Y+LAT2 Utilized transport, encoded by Slc7a6 and Slc3a2.
- l-proline [cytosol] + sodium [extracellular space] + l-homoserine [extracellular space] => l-homoserine [cytosol] + sodium [cytosol] + l-proline [extracellular space]. Y+LAT2 Utilized transport, encoded by Slc7a6 and Slc3a2.
- l-homoserine [cytosol] + sodium [extracellular space] + l-proline [extracellular space] => l-proline [cytosol] + sodium [cytosol] + l-homoserine [extracellular space]. Y+LAT2 Utilized transport, encoded by Slc7a6 and Slc3a2.
- l-valine [cytosol] + sodium [extracellular space] + l-homoserine [extracellular space] => l-homoserine [cytosol] + sodium [cytosol] + l-valine [extracellular space]. Y+LAT2 Utilized transport, encoded by Slc7a6 and Slc3a2.
- l-homoserine [cytosol] + sodium [extracellular space] + l-valine [extracellular space] => l-valine [cytosol] + sodium [cytosol] + l-homoserine [extracellular space]. Y+LAT2 Utilized transport, encoded by Slc7a6 and Slc3a2.
- l-threonine [cytosol] + sodium [extracellular space] + l-homoserine [extracellular space] => l-homoserine [cytosol] + sodium [cytosol] + l-threonine [extracellular space]. Y+LAT2 Utilized transport, encoded by Slc7a6 and Slc3a2.